571.376 (emmamglass/ProbioticsAndWomensHealth): Arginine and proline metabolism
Organism: Klebsiella oxytoca
43 reactions and 69 genes.
The model file names no subsystems; reactions are grouped by the subsystem or pathway that their identifiers have in BiGG, VMH, KEGG or MetaCyc, so a group may be only a fragment of its pathway.
Identifiers like mvq:MYVA_1393 are KEGG genes, often of other species, which seem to stand in for this genome's matching genes.

- 4-Guanidinobutanamide + H2O -> 4-Guanidinobutanoate + NH3 in the cytosol. 4-Guanidinobutanamide amidohydrolase (EC 3.5.1.4), encoded by mvq:MYVA_1393 or lxl:KDY119_03100 or kom:HR38_08570 or lagg:B0E33_10030 or kok:KONIH1_07665.
- H2O + 4-Guanidinobutanoate -> Urea + GABA in the cytosol. 4-Guanidinobutanoate amidinohydrolase (EC 3.5.3.7), encoded by kox:KOX_00245.
- 4-Aminobutanal + H2O + NAD <-> GABA + NADH + 2 H+ in the cytosol. 1-pyrroline dehydrogenase (EC 1.2.1.-, 1.2.1.19, 1.2.1.3), encoded by kll:BJF97_13955.
- H2O + gamma-Glutamyl-GABA <-> L-Glutamate + GABA in the cytosol. 4-(Glutamylamino)butanoate amidohydrolase (EC 3.5.1.94), encoded by kom:HR38_15450.
- Acetyl-CoA + L-Glutamate -> N-Acetyl-L-glutamate + CoA + H+ in the cytosol. Amino-Acid N-Acetyltransferase (EC 2.3.1.1), encoded by rbn:RBXJA2T_00809 or lse:F1C12_16215 or bts:Btus_1072 or saga:M5M_13605 or alus:STSP2_02017 or dsy:DSY1415 or aho:Ahos_2263 or spri:SPRI_3396 or srt:Srot_0929 or nth:Nther_2394 or soi:I872_01390 or kox:KOX_01560.
- ATP + N-Acetyl-L-glutamate <-> ADP + n-acetylglutamyl-phosphate in the cytosol. ACETYLGLUTKIN-RXN (EC 2.7.2.8), encoded by koc:AB185_06430.
- n-acetylglutamyl-phosphate + NADPH + H+ <-> NADP + Phosphate + 2-Acetamido-5-oxopentanoate in the cytosol. N-Acetyl-G-Glutamyl-Phosphate Reductase, Irreversible, Mitochondrial (EC 1.2.1.38), encoded by koc:AB185_06435 or svi:Svir_25630.
- 2-Oxoglutarate + N-Acetylornithine <-> 2-Acetamido-5-oxopentanoate + L-Glutamate in the cytosol. 2-N-acetyl-L-ornithine:2-oxoglutarate 5-aminotransferase (EC 2.6.1.11), encoded by koe:A225_5366.
- ATP + L-Glutamate + Putrescine -> gamma-L-Glutamylputrescine + ADP + Phosphate + H+ in the cytosol. glutamate putrescine ligase (EC 6.3.1.11), encoded by kox:KOX_16935.
- H2O + O2 + gamma-L-Glutamylputrescine -> gamma-glutamyl-gamma-butyraldehyde + NH3 + H2O2 in the cytosol. rxn05124 (EC 1.4.3.-, 1.4.3.M3), encoded by bac:BamMC406_5161 or psuw:WQ53_02410 or koc:AB185_25220.
- H2O + NAD + gamma-glutamyl-gamma-butyraldehyde <-> gamma-Glutamyl-GABA + NADH + 2 H+ in the cytosol. rxn05126 (EC 1.2.1.-), encoded by kom:HR38_15440.
- H2O + NADP + gamma-glutamyl-gamma-butyraldehyde <-> NADPH + 2 H+ + gamma-Glutamyl-GABA in the cytosol. gamma-glutamyl-gamma aminobutyric acid dehydrogenase (EC 1.2.1.-), encoded by kom:HR38_15440.
- N-Succinyl-L-glutamate + H2O <-> L-Glutamate + Succinate in the cytosol. N-Succinyl-L-Glutamate Amidohydrolase (EC 3.5.1.96), encoded by koe:A225_2488.
- (2S,4R)-2-amino-4-hydroxypentanedioate + 2-Oxoglutarate <-> (2R)-2-hydroxy-4-oxopentanedioate + L-Glutamate in the cytosol. L-erythro-4-Hydroxyglutamate:2-oxoglutarate aminotransferase (EC 2.6.1.1, 2.6.1.23), encoded by kom:HR38_14620.
- ATP + L-Glutamate <-> L-Glutamyl 5-phosphate + ADP in the cytosol. ATP-L-glutamate 5-phosphotransferase (EC 2.7.2.11), encoded by kox:KOX_12060.
- NADPH + H+ + L-Glutamyl 5-phosphate -> L-Glutamate5-semialdehyde + NADP + Phosphate in the cytosol. Glutamate-5-Semialdehyde Dehydrogenase, Glyoxysome (EC 1.2.1.41), encoded by kox:KOX_12055.
- H2O + NAD + L-Glutamate5-semialdehyde <-> NADH + L-Glutamate + 2 H+ in the cytosol. L-Glutamate 5-semialdehyde:NAD+ oxidoreductase (EC 1.2.1.88, 1.5.1.12), encoded by koc:AB185_25115.
- 2-Oxoglutarate + N2-Succinyl-L-ornithine <-> N-Succinyl-L-glutamate 5-semialdehyde + L-Glutamate in the cytosol. N2-Succinyl-L-Ornithine:2-Oxoglutarate 5-Aminotransferase (EC 2.6.1.13, 2.6.1.81), encoded by kox:KOX_18140.
- 2-Oxoglutarate + Putrescine <-> L-Glutamate + 4-Aminobutanal in the cytosol. putrescine:2-oxoglutarate aminotransferase (EC 2.6.1.29, 2.6.1.82), encoded by koe:A225_5093.
- H2O + NAD + N-Succinyl-L-glutamate 5-semialdehyde <-> NADH + 2 H+ + N-Succinyl-L-glutamate in the cytosol. N-Succinyl-L-Glutamate 5-Semialdehyde:Nad+ Oxidoreductase (EC 1.2.1.-, 1.2.1.71), encoded by koc:AB185_24050.
- L-Arginine + H2O -> Citrulline + NH3 in the cytosol. ARGININE-DEIMINASE-RXN (EC 3.5.3.6), encoded by pgn:PGN_0331.
- H2O + N-Acetyl-L-citrulline <-> Acetate + Citrulline in the cytosol. N-acetyl-L-citrulline amidohydrolase (EC 3.5.1.16), encoded by eae:EAE_07640.
- H2O + N-Acetylornithine <-> Ornithine + Acetate in the cytosol. 2-N-acetyl-L-ornithine amidohydrolase (EC 3.5.1.14, 3.5.1.16), encoded by eae:EAE_07640.
- Ornithine + H+ -> CO2 + Putrescine in the cytosol. Ornithine Decarboxylase (EC 4.1.1.17), encoded by kox:KOX_02775.
- Putrescine + Acetyl-CoA -> N-Acetylputrescine + CoA + H+ in the cytosol. Acetyl-Coa:Putrescine N-Acetyltransferase (EC 2.3.1.57), encoded by fva:FV113G1_00310 or bmh:BMWSH_1504 or nac:AQV86_03820 or kox:KOX_21535 or bpu:BPUM_0481 or clo:HMPREF0868_0126 or pob:LPB03_00035 or hmu:Hmuk_3105.
- H2O + O2 + N-Acetylputrescine -> N4-Acetylaminobutanal + NH3 + H2O2 in the cytosol. N-Acetylputrescine:oxygen (EC 1.4.3.4), encoded by gak:X907_2014.
- Ornithine -> L-Proline + NH3 in the cytosol. L-Ornithine Ammonia-Lyase (Cyclizing; L-Proline-Forming) (EC 4.3.1.12), encoded by car:cauri_1343.
- L-Proline -> D-Proline in the cytosol. Proline Racemase (EC 5.1.1.4), encoded by hdi:HDIA_0807.
- NADP + L-Proline <-> 1-Pyrroline-5-carboxylate + NADPH + 2 H+ in the cytosol. 1-pyrroline-5-carboxylate reductase (EC 1.5.1.2), encoded by fpla:A4U99_07255 or koe:A225_3074 or kox:KOX_12395 or aka:TKWG_11425.
- NAD + L-Proline <-> NADH + 2 H+ + 1-Pyrroline-5-carboxylate in the cytosol. 1-pyrroline-5-carboxylate reductase (EC 1.5.1.2), encoded by fpla:A4U99_07255 or koe:A225_3074 or kox:KOX_12395 or aka:TKWG_11425.
- Ornithine + Carbamoylphosphate -> Phosphate + H+ + Citrulline in the cytosol. Carbamoyl-phosphate:L-ornithine carbamoyltransferase (EC 2.1.3.3), encoded by kox:KOX_09300.
- Allophanate + H2O + 3 H+ -> 2 CO2 + 2 NH3 in the cytosol. Urea-1-carboxylate amidohydrolase (EC 3.5.1.54), encoded by ndp:E2C04_14660 or rle:pRL100433 or acb:A1S_1269.
- L-Arginine + Succinyl-CoA -> N2-Succinyl-L-arginine + CoA + H+ in the cytosol. Succinyl-Coa:L-Arginine N2-Succinyltransferase (EC 2.3.1.109), encoded by kox:KOX_18145.
- 2 H2O + 2 H+ + N2-Succinyl-L-arginine -> N2-Succinyl-L-ornithine + CO2 + 2 NH3 in the cytosol. N2-Succinyl-L-Arginine Iminohydrolase (Decarboxylating) (EC 2.6.1.69, 3.5.3.23), encoded by kox:KOX_18155.
- Creatinine + H2O <-> Creatine in the cytosol. Creatinine amidohydrolase (EC 3.5.2.10), encoded by koc:AB185_21055.
- N-Acetylornithine + Carbamoylphosphate -> N-Acetyl-L-citrulline + Phosphate + H+ in the cytosol. carbamoyl-phosphate:N2-acetyl-L-ornithine carbamoyltransferase (EC 2.1.3.9), encoded by bpj:B2904_orf2101.
- L-Arginine + H+ <-> Agmatine + CO2 in the cytosol. ARGDC (EC 4.1.1.19), encoded by kom:HR38_01005.
- H2O + Agmatine -> Urea + Putrescine in the cytosol. Agmatinase (EC 3.5.3.11), encoded by kox:KOX_02630.
- trans-4-Hydroxy-L-proline + NAD <-> 3-Hydroxy-L-1-pyrroline-5-carboxylate + NADH + 2 H+ in the cytosol. HPROa (EC 1.5.1.2), encoded by fpla:A4U99_07255 or koe:A225_3074 or kox:KOX_12395 or aka:TKWG_11425.
- NADP + trans-4-Hydroxy-L-proline <-> NADPH + 2 H+ + 3-Hydroxy-L-1-pyrroline-5-carboxylate in the cytosol. L-hydroxyproline dehydrogenase (NADP) (EC 1.5.1.2), encoded by fpla:A4U99_07255 or koe:A225_3074 or kox:KOX_12395 or aka:TKWG_11425.
- H2O + H+ + Creatinine <-> N-Methylhydantoin + NH3 in the cytosol. Creatinine iminohydrolase (EC 3.5.4.1, 3.5.4.21), encoded by kox:KOX_14050 or kox:KOX_04555.
- 2,5-Dioxopentanoate + NH3 -> 1-Pyrroline-4-hydroxy-2-carboxylate + H2O + H+ in the cytosol. 1-Pyrroline-4-hydroxy-2-carboxylate aminohydrolase (decyclizing) (EC 3.5.4.22), encoded by smaz:LH19_25015 or cauf:CSW63_04790.
- 4-Hydroxy-L-glutamate + NADH + 2 H+ <-> L-4-Hydroxyglutamatesemialdehyde + H2O + NAD in the cytosol. L-erythro-4-Hydroxyglutamate:NAD+ oxidoreductase (EC 1.5.1.12, 1.5.99.8), encoded by koc:AB185_25115.